Reactions with no subsystem in an organism or community that the file does not name (part 9 of 15)
Subsystem of pairedModel_5D01_Kbase.sbml_C1R06_Kbase (ashi198/FBA_analysis), a genome-scale metabolic model of an organism or community that the file does not name. It holds 2143 reactions.

- H plus + NADPH + 1 3 Bisphospho D glycerate -> Phosphate + NADP + Glyceraldehyde3 phosphate in the cytosol_0. D glyceraldehyde 3 phosphate NADP plus oxidoreductase phosphorylating, no gene assigned. PROTEIN_ASSOCIATION:C1R06.fsa_assembly.RAST.CDS.2855
- Glyceraldehyde3 phosphate <-> Glycerone phosphate in the cytosol_0. D glyceraldehyde 3 phosphate aldose ketose isomerase, no gene assigned. PROTEIN_ASSOCIATION:C1R06.fsa_assembly.RAST.CDS.3182
- Sedoheptulose 1 7 bisphosphate <-> Glycerone phosphate + D Erythrose4 phosphate in the cytosol_0. Sedoheptulose 1 7 bisphosphate D glyceraldehyde 3 phosphate lyase, no gene assigned. PROTEIN_ASSOCIATION:C1R06.fsa_assembly.RAST.CDS.1960
- D fructose 1 6 bisphosphate <-> Glycerone phosphate + Glyceraldehyde3 phosphate in the cytosol_0. D fructose 1 6 bisphosphate D glyceraldehyde 3 phosphate lyase glycerone phosphate forming, no gene assigned. PROTEIN_ASSOCIATION:C1R06.fsa_assembly.RAST.CDS.1960
- D fructose 1 phosphate <-> Glycerone phosphate + D Glyceraldehyde in the cytosol_0. D Fructose 1 phosphate D glyceraldehyde 3 phosphate lyase, no gene assigned. PROTEIN_ASSOCIATION:C1R06.fsa_assembly.RAST.CDS.1960
- Glycerone phosphate + Iminoaspartate -> Phosphate + 2 H2O + Quinolinate in the cytosol_0. glycerone phosphate iminosuccinate alkyltransferase cyclizing, no gene assigned. PROTEIN_ASSOCIATION:C1R06.fsa_assembly.RAST.CDS.2783
- H plus + PRPP + Quinolinate -> PPi + CO2 + Nicotinate ribonucleotide in the cytosol_0. Nicotinate nucleotide pyrophosphate phosphoribosyltransferase carboxylating, no gene assigned. PROTEIN_ASSOCIATION:C1R06.fsa_assembly.RAST.CDS.1409
- H2O + Nicotinate ribonucleotide -> Phosphate + Nicotinate D ribonucleoside in the cytosol_0. Nicotinate D ribonucleotide phosphohydrolase, no gene assigned. PROTEIN_ASSOCIATION:(C1R06.fsa_assembly.RAST.CDS.2798 or C1R06.fsa_assembly.RAST.CDS.1108 or (C1R06.fsa_assembly.RAST.CDS.1108 or C1R06.fsa_assembly.RAST.CDS.3512))
- H2O + Nicotinamide ribonucleotide <-> NH3 + Nicotinate ribonucleotide in the cytosol_0. Nicotinamide D ribonucleotide amidohydrolase, no gene assigned. PROTEIN_ASSOCIATION:C1R06.fsa_assembly.RAST.CDS.1099
- ATP + Nicotinate ribonucleotide <-> PPi + Deamido NAD in the cytosol_0. ATP nicotinamide nucleotide adenylyltransferase, no gene assigned. PROTEIN_ASSOCIATION:C1R06.fsa_assembly.RAST.CDS.3966
- ATP + NH3 + Deamido NAD -> PPi + 2 H plus + AMP + NAD in the cytosol_0. deamido NAD plus ammonia ligase AMP forming, no gene assigned. PROTEIN_ASSOCIATION:C1R06.fsa_assembly.RAST.CDS.153
- ATP + NAD <-> H plus + ADP + NADP in the cytosol_0. ATP NAD plus 2 phosphotransferase, no gene assigned. PROTEIN_ASSOCIATION:C1R06.fsa_assembly.RAST.CDS.2756
- NAD + 3 Hydroxyisobutyrate <-> H plus + NADH + 3 Oxo 2 methylpropanoate in the cytosol_0. 3 Hydroxy 2 methylpropanoate NAD plus oxidoreductase, no gene assigned. PROTEIN_ASSOCIATION:(C1R06.fsa_assembly.RAST.CDS.812 or (C1R06.fsa_assembly.RAST.CDS.244 or C1R06.fsa_assembly.RAST.CDS.104 or C1R06.fsa_assembly.RAST.CDS.3057))
- NAD + Dihydrolipoamide <-> H plus + Lipoamide + NADH in the cytosol_0. Dihydrolipoamide NAD plus oxidoreductase, no gene assigned. PROTEIN_ASSOCIATION:C1R06.fsa_assembly.RAST.CDS.2596
- NAD + Glycerol <-> H plus + NADH + D Glyceraldehyde in the cytosol_0. Glycerol NAD plus oxidoreductase, no gene assigned. PROTEIN_ASSOCIATION:(C1R06.fsa_assembly.RAST.CDS.797 or C1R06.fsa_assembly.RAST.CDS.2694 or C1R06.fsa_assembly.RAST.CDS.767 or C1R06.fsa_assembly.RAST.CDS.228 or C1R06.fsa_assembly.RAST.CDS.271 or C1R06.fsa_assembly.RAST.CDS.1796)
- H plus + NADH + Nitrous oxide -> H2O + NAD + N2 in the cytosol_0. Nitrogen NAD oxidoreductase N2O forming, no gene assigned. PROTEIN_ASSOCIATION:C1R06.fsa_assembly.RAST.CDS.2296
- 3 H2O + 3 NADP + H2S <-> 3 H plus + 3 NADPH + Sulfite in the cytosol_0. hydrogen sulfide NADP plus oxidoreductase, no gene assigned. PROTEIN_ASSOCIATION:C1R06.fsa_assembly.RAST.CDS.1632
- NADP + Protein dithiol <-> H plus + NADPH + Protein disulfide in the cytosol_0. protein dithiol NADP plus oxidoreductase, no gene assigned. PROTEIN_ASSOCIATION:C1R06.fsa_assembly.RAST.CDS.684
- H plus + NADP + Reducedferredoxin -> NADPH + Oxidizedferredoxin in the cytosol_0. Ferredoxin NADP plus oxidoreductase, no gene assigned. PROTEIN_ASSOCIATION:C1R06.fsa_assembly.RAST.CDS.3275
- 2 L Glutamate + 2 Oxidizedferredoxin <-> 2 H plus + 2 Oxoglutarate + L Glutamine + 2 Reducedferredoxin in the cytosol_0. L glutamate ferredoxin oxidoreductase transaminating, no gene assigned. PROTEIN_ASSOCIATION:C1R06.fsa_assembly.RAST.CDS.4124
- 2 Oxoglutarate + L histidinol phosphate <-> L Glutamate + imidazole acetol phosphate in the cytosol_0. 5 Amino 2 oxopentanoate 2 oxoglutarate aminotransferase, no gene assigned. PROTEIN_ASSOCIATION:(C1R06.fsa_assembly.RAST.CDS.744 and C1R06.fsa_assembly.RAST.CDS.1354)
- ATP + L Glutamate + L Cysteine -> H plus + gamma Glutamylcysteine + ADP + Phosphate in the cytosol_0. L glutamate L cysteine gamma ligase ADP forming, no gene assigned. PROTEIN_ASSOCIATION:C1R06.fsa_assembly.RAST.CDS.3488
- Fe2 plus + Protoporphyrin <-> 2 H plus + Heme in the cytosol_0. protoheme ferro lyase protoporphyrin forming, no gene assigned. PROTEIN_ASSOCIATION:(C1R06.fsa_assembly.RAST.CDS.3926 or C1R06.fsa_assembly.RAST.CDS.2632)
- H plus + ATP + CMP <-> ADP + CDP in the cytosol_0. ATP CMP phosphotransferase, no gene assigned. PROTEIN_ASSOCIATION:C1R06.fsa_assembly.RAST.CDS.1356
- CDP + glutaredoxin reduced <-> H2O + dCDP + glutaredoxin oxidized in the cytosol_0. ribonucleoside diphosphate reductase CDP glutaredoxin, no gene assigned. PROTEIN_ASSOCIATION:C1R06.fsa_assembly.RAST.CDS.2792
- ATP + dCDP <-> ADP + dCTP in the cytosol_0. ATP dCDP phosphotransferase, no gene assigned. PROTEIN_ASSOCIATION:C1R06.fsa_assembly.RAST.CDS.3613
- H plus + H2O + dCTP -> NH3 + dUTP in the cytosol_0. dCTP aminohydrolase, no gene assigned. PROTEIN_ASSOCIATION:C1R06.fsa_assembly.RAST.CDS.488
- ATP + dUDP <-> ADP + dUTP in the cytosol_0. ATP dUDP phosphotransferase, no gene assigned. PROTEIN_ASSOCIATION:C1R06.fsa_assembly.RAST.CDS.3613
- H plus + ATP + dCMP <-> ADP + dCDP in the cytosol_0. ATP dCMP phosphotransferase, no gene assigned. PROTEIN_ASSOCIATION:C1R06.fsa_assembly.RAST.CDS.1356
- ADP + glutaredoxin reduced <-> H2O + dADP + glutaredoxin oxidized in the cytosol_0. ribonucleoside diphosphate reductase ADP glutaredoxin, no gene assigned. PROTEIN_ASSOCIATION:C1R06.fsa_assembly.RAST.CDS.2792
- H plus + GMP + dATP <-> GDP + dADP in the cytosol_0. Guanylate kinase, no gene assigned. PROTEIN_ASSOCIATION:C1R06.fsa_assembly.RAST.CDS.3408
- H plus + ATP + dAMP <-> ADP + dADP in the cytosol_0. ATP dAMP phosphotransferase, no gene assigned. PROTEIN_ASSOCIATION:C1R06.fsa_assembly.RAST.CDS.3927
- Pyruvate + dATP <-> H plus + Phosphoenolpyruvate + dADP in the cytosol_0. dATP pyruvate 2 O phosphotransferase, no gene assigned. PROTEIN_ASSOCIATION:C1R06.fsa_assembly.RAST.CDS.3489
- Phosphoenolpyruvate + 3 phosphoshikimate <-> Phosphate + 5 O 1 Carboxyvinyl 3 phosphoshikimate in the cytosol_0. Phosphoenolpyruvate 3 phosphoshikimate 5 O 1 carboxyvinyl transferase, no gene assigned. PROTEIN_ASSOCIATION:(C1R06.fsa_assembly.RAST.CDS.1355 or C1R06.fsa_assembly.RAST.CDS.1355)
- 5 O 1 Carboxyvinyl 3 phosphoshikimate -> Phosphate + Chorismate in the cytosol_0. 5 O 1 Carboxyvinyl 3 phosphoshikimate phosphate lyase chorismate forming, no gene assigned. PROTEIN_ASSOCIATION:C1R06.fsa_assembly.RAST.CDS.738
- L Glutamine + Chorismate -> H plus + Pyruvate + L Glutamate + Anthranilate in the cytosol_0. Chorismate pyruvate lyase amino accepting, no gene assigned. PROTEIN_ASSOCIATION:(C1R06.fsa_assembly.RAST.CDS.1261 and C1R06.fsa_assembly.RAST.CDS.1275)
- 2 Oxoglutarate + L Alanine <-> Pyruvate + L Glutamate in the cytosol_0. L Alanine 2 oxoglutarate aminotransferase, no gene assigned. PROTEIN_ASSOCIATION:C1R06.fsa_assembly.RAST.CDS.2741
- Pyruvate + UTP -> H plus + UDP + Phosphoenolpyruvate in the cytosol_0. UTP pyruvate 2 O phosphotransferase, no gene assigned. PROTEIN_ASSOCIATION:C1R06.fsa_assembly.RAST.CDS.3489
- H2O + Phosphoenolpyruvate + D Erythrose4 phosphate -> Phosphate + DAHP in the cytosol_0. Phosphoenolpyruvate D erythrose 4 phosphate C 1 carboxyvinyltransferase phosphate hydrolysing 2 carboxy 2 oxoethyl forming, no gene assigned. PROTEIN_ASSOCIATION:(C1R06.fsa_assembly.RAST.CDS.685 and C1R06.fsa_assembly.RAST.CDS.3834)
- DAHP -> Phosphate + 5 Dehydroquinate in the cytosol_0. 2 Dehydro 3 deoxy D arabino heptonate 7 phosphate phosphate lyase cyclyzing, no gene assigned. PROTEIN_ASSOCIATION:C1R06.fsa_assembly.RAST.CDS.2006
- 5 Dehydroquinate -> H2O + 3 Dehydroshikimate in the cytosol_0. 3 Dehydroquinate hydro lyase, no gene assigned. PROTEIN_ASSOCIATION:C1R06.fsa_assembly.RAST.CDS.3902
- NADP + Shikimate <-> H plus + NADPH + 3 Dehydroshikimate in the cytosol_0. Shikimate NADP plus 3 oxidoreductase, no gene assigned. PROTEIN_ASSOCIATION:C1R06.fsa_assembly.RAST.CDS.2504
- NAD + S 3 Hydroxyhexadecanoyl CoA <-> H plus + NADH + 3 Oxopalmitoyl CoA in the cytosol_0. S 3 Hydroxyhexadecanoyl CoA NAD plus oxidoreductase, no gene assigned. PROTEIN_ASSOCIATION:C1R06.fsa_assembly.RAST.CDS.337
- 2 H plus + H2O + 3 Ureidopropanoate -> CO2 + NH3 + beta Alanine in the cytosol_0. N Carbamoyl beta alanine amidohydrolase, no gene assigned. PROTEIN_ASSOCIATION:(C1R06.fsa_assembly.RAST.CDS.1766 or C1R06.fsa_assembly.RAST.CDS.2910)
- 3 Oxopropanoate + L Alanine <-> Pyruvate + beta Alanine in the cytosol_0. L Alanine 3 oxopropanoate aminotransferase, no gene assigned. PROTEIN_ASSOCIATION:(C1R06.fsa_assembly.RAST.CDS.3147 or C1R06.fsa_assembly.RAST.CDS.1881 or C1R06.fsa_assembly.RAST.CDS.2225)
- L Alanine + Glyoxalate <-> Glycine + Pyruvate in the cytosol_0. L Alanine glyoxylate aminotransferase, no gene assigned. PROTEIN_ASSOCIATION:C1R06.fsa_assembly.RAST.CDS.3015
- Pyruvate + L Aspartate4 semialdehyde -> H plus + 2 H2O + Dihydrodipicolinate in the cytosol_0. L Aspartate 4 semialdehyde hydro lyase adding pyruvate and cyclizing, no gene assigned. PROTEIN_ASSOCIATION:C1R06.fsa_assembly.RAST.CDS.2823
- NADP + L Allothreonine <-> H plus + NADPH + L 2 Amino acetoacetate in the cytosol_0. L allo threonine dehydrogenase, no gene assigned. PROTEIN_ASSOCIATION:C1R06.fsa_assembly.RAST.CDS.443
- H2O + 2 NAD + UDP glucose <-> 3 H plus + 2 NADH + UDPglucuronate in the cytosol_0. UDP glucose NAD plus 6 oxidoreductase, no gene assigned. PROTEIN_ASSOCIATION:(C1R06.fsa_assembly.RAST.CDS.558 or C1R06.fsa_assembly.RAST.CDS.1464)
- H2O + 1 Acyl sn glycero 3 phosphoethanolamine hexadec 9 enoyl <-> H plus + Glycerophosphoethanolamine + hexadecenoate in the cytosol_0. Lysophospholipase L1 2 acylglycerophosphoethanolamine n C16 1 periplasm, no gene assigned. PROTEIN_ASSOCIATION:C1R06.fsa_assembly.RAST.CDS.1981
- 4 H plus + UroporphyrinogenI -> 4 CO2 + CoproporphyrinogenI in the cytosol_0. Uroporphyrinogen I carboxy lyase, no gene assigned. PROTEIN_ASSOCIATION:C1R06.fsa_assembly.RAST.CDS.2010
- PPi + H plus + AICAR <-> PRPP + 5 Amino 4 imidazolecarboxyamide in the cytosol_0. 1 5 Phosphoribosyl 5 amino 4 imidazolecarboxamide pyrophosphate phosphoribosyltransferase, no gene assigned. PROTEIN_ASSOCIATION:C1R06.fsa_assembly.RAST.CDS.669
- PRPP + HYXN -> PPi + H plus + IMP in the cytosol_0. IMP diphosphate phospho D ribosyltransferase, no gene assigned. PROTEIN_ASSOCIATION:(C1R06.fsa_assembly.RAST.CDS.2531 or C1R06.fsa_assembly.RAST.CDS.1553 or C1R06.fsa_assembly.RAST.CDS.1554)
- H plus + Myristoyl ACP + 1 tetradecanoyl sn glycerol 3 phosphate -> ACP + 1 2 ditetradecanoyl sn glycerol 3 phosphate in the cytosol_0. 1 tetradecanoyl sn glycerol 3 phosphate O acyltransferase n C14 0, no gene assigned. PROTEIN_ASSOCIATION:(C1R06.fsa_assembly.RAST.CDS.4008 or C1R06.fsa_assembly.RAST.CDS.180)
- CoA + Myristoyl ACP <-> Myristoyl CoA + ACP in the cytosol_0. Acyl carrier protein acetyltransferase, no gene assigned. PROTEIN_ASSOCIATION:(C1R06.fsa_assembly.RAST.CDS.2992 or C1R06.fsa_assembly.RAST.CDS.897)
- Acetyl CoA + Myristoyl CoA <-> CoA + 3 Oxopalmitoyl CoA in the cytosol_0. myristoyl CoA acetylCoA C myristoyltransferase, no gene assigned. PROTEIN_ASSOCIATION:(C1R06.fsa_assembly.RAST.CDS.336 or C1R06.fsa_assembly.RAST.CDS.3058 or C1R06.fsa_assembly.RAST.CDS.2569 or C1R06.fsa_assembly.RAST.CDS.865 or C1R06.fsa_assembly.RAST.CDS.103)
- H plus + FAD + Myristoyl CoA <-> FADH2 + 2E Tetradecenoyl CoA in the cytosol_0. Tetradecanoyl CoA acceptor 2 3 oxidoreductase, no gene assigned. PROTEIN_ASSOCIATION:((C1R06.fsa_assembly.RAST.CDS.864 or C1R06.fsa_assembly.RAST.CDS.335) or C1R06.fsa_assembly.RAST.CDS.247)
- S 3 Hydroxytetradecanoyl CoA <-> H2O + 2E Tetradecenoyl CoA in the cytosol_0. S 3 Hydroxytetradecanoyl CoA hydro lyase, no gene assigned. PROTEIN_ASSOCIATION:((C1R06.fsa_assembly.RAST.CDS.309 or C1R06.fsa_assembly.RAST.CDS.3057 or C1R06.fsa_assembly.RAST.CDS.2971 or C1R06.fsa_assembly.RAST.CDS.246 or C1R06.fsa_assembly.RAST.CDS.516 or C1R06.fsa_assembly.RAST.CDS.104 or C1R06.fsa_assembly.RAST.CDS.307 or C1R06.fsa_assembly.RAST.CDS.244 or C1R06.fsa_assembly.RAST.CDS.339 or C1R06.fsa_assembly.RAST.CDS.106) or (C1R06.fsa_assembly.RAST.CDS.814 or C1R06.fsa_assembly.RAST.CDS.2973))
- H plus + CoA + Octodecanoyl ACP <-> ACP + strcoa in the cytosol_0. stearyl ACP acyl carrier protein transferase, no gene assigned. PROTEIN_ASSOCIATION:(C1R06.fsa_assembly.RAST.CDS.897 or C1R06.fsa_assembly.RAST.CDS.2992)
- ATP + ACP + hexadecenoate -> PPi + 2 H plus + AMP + Hexadecenoyl ACP in the cytosol_0. acyl acyl carrier protein synthetase n C16 1, no gene assigned. PROTEIN_ASSOCIATION:((C1R06.fsa_assembly.RAST.CDS.3884 or C1R06.fsa_assembly.RAST.CDS.3883 or C1R06.fsa_assembly.RAST.CDS.2994) or C1R06.fsa_assembly.RAST.CDS.496 or C1R06.fsa_assembly.RAST.CDS.496)
- H plus + H2O + Creatinine <-> NH3 + N Methylhydantoin in the cytosol_0. Creatinine iminohydrolase, no gene assigned. PROTEIN_ASSOCIATION:(C1R06.fsa_assembly.RAST.CDS.3405 or C1R06.fsa_assembly.RAST.CDS.3664)
- ATP + 2 H2O + N Methylhydantoin -> 2 H plus + ADP + Phosphate + N Carbamoylsarcosine in the cytosol_0. N Methylimidazolidine 2 4 dione amidohydrolase ATP hydrolysing, no gene assigned. PROTEIN_ASSOCIATION:(C1R06.fsa_assembly.RAST.CDS.380 or C1R06.fsa_assembly.RAST.CDS.381)
- NAD + S Hydroxymethylglutathione <-> H plus + NADH + S Formylglutathione in the cytosol_0. S hydroxymethylglutathione dehydrogenase, no gene assigned. PROTEIN_ASSOCIATION:C1R06.fsa_assembly.RAST.CDS.4046
- H plus + Orotidylic acid -> CO2 + UMP in the cytosol_0. orotidine 5 phosphate carboxy lyase UMP forming, no gene assigned. PROTEIN_ASSOCIATION:C1R06.fsa_assembly.RAST.CDS.1361
- Undecaprenylphosphate + UDPMurAcoyl L Ala D gamma Glu L Lys D Ala D Ala <-> UMP + MurAcoyl L Ala D gamma Glu L Lys D Ala D Ala diphospho undecaprenol in the cytosol_0. UDPMurAcoyl L Ala D gamma Glu L Lys D Ala D Ala undecaprenyl phosphate phospho N acetylmuramoyl pentapeptide transferase, no gene assigned. PROTEIN_ASSOCIATION:C1R06.fsa_assembly.RAST.CDS.1429
- H2O + UMP -> Phosphate + Uridine in the cytosol_0. Uridine 5 monophosphate phosphohydrolase, no gene assigned. PROTEIN_ASSOCIATION:(C1R06.fsa_assembly.RAST.CDS.2798 or C1R06.fsa_assembly.RAST.CDS.1108 or (C1R06.fsa_assembly.RAST.CDS.3512 or C1R06.fsa_assembly.RAST.CDS.1108))
- 45 UDPglucuronate + 45 UDP N acetyl D galactosamine <-> 45 UDP + 45 UMP + teichuronic acid GlcA plus GalNac 45 repeating unit in the cytosol_0. teichuronic acid n45 unlinked GalNAc GlcA repeated, no gene assigned. PROTEIN_ASSOCIATION:C1R06.fsa_assembly.RAST.CDS.1209
- H plus + ATP + UMP <-> ADP + UDP in the cytosol_0. ATP UMP phosphotransferase, no gene assigned. PROTEIN_ASSOCIATION:C1R06.fsa_assembly.RAST.CDS.1127
- Undecaprenylphosphate + UDP N acetylmuramoyl L alanyl D glutamyl 6 carboxy L lysyl D alanyl D alanine <-> Undecaprenyl diphospho N acetylmuramoyl L alanyl D glutamyl meso 2 6 diaminopimeloyl D alanyl D alanine + UMP in the cytosol_0. UDP N acetylmuramoyl L alanyl gamma D glutamyl meso 2 6 diaminopimeloyl D alanyl D alanine undecaprenyl phosphate phospho N acetylmuramoyl pentapeptide transferase, no gene assigned. PROTEIN_ASSOCIATION:C1R06.fsa_assembly.RAST.CDS.1429
- UDP N acetylglucosamine + Undecaprenyl diphospho N acetylmuramoyl L alanyl D glutamyl meso 2 6 diaminopimeloyl D alanyl D alanine <-> UDP + Undecaprenyl diphospho N acetylmuramoyl N acetylglucosamine L ala D glu meso 2 6 diaminopimeloyl D ala D ala in the cytosol_0. UDP N acetyl D glucosamine undecaprenyl diphospho N acetylmuramoyl L alanyl gamma D glutamyl meso 2 6 diaminopimeloyl D alanyl D alanine 4 beta N acetylglucosaminlytransferase, no gene assigned. PROTEIN_ASSOCIATION:C1R06.fsa_assembly.RAST.CDS.1426
- ATP + Undecaprenyl diphospho N acetylmuramoyl N acetylglucosamine L ala D glu meso 2 6 diaminopimeloyl D ala D ala + NH3 -> H plus + ADP + Phosphate + Undecaprenyl diphospho N acetylmuramoyl N acetylglucosamine L alanyl D glutaminyl meso 2 6 diaminopimeloyl D alanyl D alanine in the cytosol_0. Undecaprenyl diphospho N acetylmuramoyl N acetylglucosamine, no gene assigned. PROTEIN_ASSOCIATION:C1R06.fsa_assembly.RAST.CDS.1367
- H plus + Ornithine -> CO2 + Putrescine in the cytosol_0. L ornithine carboxy lyase putrescine forming, no gene assigned. PROTEIN_ASSOCIATION:C1R06.fsa_assembly.RAST.CDS.746
- Putrescine + S Adenosylmethioninamine -> H plus + 5 Methylthioadenosine + Spermidine in the cytosol_0. S adenosylmethioninamine putrescine 3 aminopropyltransferase, no gene assigned. PROTEIN_ASSOCIATION:(C1R06.fsa_assembly.RAST.CDS.1569 or C1R06.fsa_assembly.RAST.CDS.737)
- H2O + 2 dodecanoyl sn glycerol 3 phosphate <-> 2 H plus + Glycerol 3 phosphate + ddca in the cytosol_0. Lysophospholipase L2 2 acylglycerophosphotidate n C12 0, no gene assigned. PROTEIN_ASSOCIATION:C1R06.fsa_assembly.RAST.CDS.1981
- NADP + 5 Methyltetrahydrofolate <-> H plus + NADPH + 5 10 Methylenetetrahydrofolate in the cytosol_0. 5 methyltetrahydrofolate NADP plus oxidoreductase, no gene assigned. PROTEIN_ASSOCIATION:C1R06.fsa_assembly.RAST.CDS.504
- H plus + H2O + Cytosine -> NH3 + Uracil in the cytosol_0. Cytosine aminohydrolase, no gene assigned. PROTEIN_ASSOCIATION:(C1R06.fsa_assembly.RAST.CDS.3664 or C1R06.fsa_assembly.RAST.CDS.3405)
- PRPP + Uracil -> PPi + H plus + UMP in the cytosol_0. UMP diphosphate phospho alpha D ribosyltransferase, no gene assigned. PROTEIN_ASSOCIATION:(C1R06.fsa_assembly.RAST.CDS.1948 and C1R06.fsa_assembly.RAST.CDS.3899)
- 3 H plus + kdo2 lipid a + ADP L glycero D manno heptose <-> ADP + heptosyl kdo2 lipidA in the cytosol_0. RXN0 5118c, no gene assigned. PROTEIN_ASSOCIATION:(C1R06.fsa_assembly.RAST.CDS.1901 or C1R06.fsa_assembly.RAST.CDS.1005)
- ADP L glycero D manno heptose + heptosyl kdo2 lipidA -> ADP + heptosyl heptosyl kdo2 lipidA in the cytosol_0. RXN0 5061c, no gene assigned. PROTEIN_ASSOCIATION:Unknown
- ATP + heptosyl heptosyl kdo2 lipidA -> 4 H plus + ADP + phospho heptosyl heptosyl kdo2 lipidA in the cytosol_0. LPS heptose kinase I LPS core synthesis, no gene assigned. PROTEIN_ASSOCIATION:Unknown
- HYXN + H2O + NAD <-> H plus + NADH + XAN in the cytosol_0. hypoxanthine NAD plus oxidoreductase, no gene assigned. PROTEIN_ASSOCIATION:(C1R06.fsa_assembly.RAST.CDS.1557 or C1R06.fsa_assembly.RAST.CDS.1556 or C1R06.fsa_assembly.RAST.CDS.1556)
- H2O + 1 dodecanoyl sn glycerol 3 phosphate <-> H plus + Glycerol 3 phosphate + ddca in the cytosol_0. Lysophospholipase L1 2 acylglycerophosphotidate n C12 0 periplasm, no gene assigned. PROTEIN_ASSOCIATION:C1R06.fsa_assembly.RAST.CDS.1981
- H2O + 2 octadec 11 enoyl sn glycerol 3 phosphate <-> 2 H plus + octadecenoate + Glycerol 3 phosphate in the cytosol_0. Lysophospholipase L2 2 acylglycerophosphotidate n C18 1, no gene assigned. PROTEIN_ASSOCIATION:C1R06.fsa_assembly.RAST.CDS.1981
- H2O + cAMP <-> H plus + AMP in the cytosol_0. adenosine 3 5 phosphate 5 nucleotidohydrolase, no gene assigned. PROTEIN_ASSOCIATION:(C1R06.fsa_assembly.RAST.CDS.270 or C1R06.fsa_assembly.RAST.CDS.3957 or C1R06.fsa_assembly.RAST.CDS.223)
- H plus + FAD + Octanoyl CoA <-> FADH2 + 2E Octenoyl CoA in the cytosol_0. Octanoyl CoA oxygen 2 oxidoreductase, no gene assigned. PROTEIN_ASSOCIATION:(C1R06.fsa_assembly.RAST.CDS.2637 or (C1R06.fsa_assembly.RAST.CDS.864 or C1R06.fsa_assembly.RAST.CDS.335) or C1R06.fsa_assembly.RAST.CDS.247)
- S Hydroxyoctanoyl CoA <-> H2O + 2E Octenoyl CoA in the cytosol_0. S Hydroxyoctanoyl CoA hydro lyase, no gene assigned. PROTEIN_ASSOCIATION:((C1R06.fsa_assembly.RAST.CDS.3057 or C1R06.fsa_assembly.RAST.CDS.309 or C1R06.fsa_assembly.RAST.CDS.246 or C1R06.fsa_assembly.RAST.CDS.2971 or C1R06.fsa_assembly.RAST.CDS.307 or C1R06.fsa_assembly.RAST.CDS.104 or C1R06.fsa_assembly.RAST.CDS.516 or C1R06.fsa_assembly.RAST.CDS.106 or C1R06.fsa_assembly.RAST.CDS.339 or C1R06.fsa_assembly.RAST.CDS.244) or (C1R06.fsa_assembly.RAST.CDS.2973 or C1R06.fsa_assembly.RAST.CDS.814))
- H plus + Malonyl acyl carrierprotein + Hexanoyl ACP -> CO2 + ACP + 3 oxooctanoyl acp in the cytosol_0. hexanoyl acyl carrier protein malonyl acyl carrier protein C acyltransferase decarboxylating, no gene assigned. PROTEIN_ASSOCIATION:(C1R06.fsa_assembly.RAST.CDS.179 or C1R06.fsa_assembly.RAST.CDS.3873 or C1R06.fsa_assembly.RAST.CDS.3886 or C1R06.fsa_assembly.RAST.CDS.3870 or (C1R06.fsa_assembly.RAST.CDS.1139 or C1R06.fsa_assembly.RAST.CDS.2995))
- NADP + R 3 Hydroxyoctanoyl acyl carrier protein <-> H plus + NADPH + 3 oxooctanoyl acp in the cytosol_0. 3R 3 Hydroxyoctanoyl acyl carrier protein NADP plus oxidoreductase, no gene assigned. PROTEIN_ASSOCIATION:(C1R06.fsa_assembly.RAST.CDS.2993 or C1R06.fsa_assembly.RAST.CDS.3871)
- 2 H plus + phosphatidylserine ditetradecanoyl -> CO2 + phosphatidylethanolamine ditetradecanoyl in the cytosol_0. Phosphatidylserine decarboxylase n C14 0, no gene assigned. PROTEIN_ASSOCIATION:C1R06.fsa_assembly.RAST.CDS.3644
- H2O + 2 Acyl sn glycero 3 phosphoethanolamine dodecanoyl <-> H plus + Glycerophosphoethanolamine + ddca in the cytosol_0. Lysophospholipase L2 2 acylglycerophosphoethanolamine n C12 0, no gene assigned. PROTEIN_ASSOCIATION:C1R06.fsa_assembly.RAST.CDS.1981
- 2 H plus + Carbamate -> CO2 + NH3 in the cytosol_0. carbamate hydro lyase, no gene assigned. PROTEIN_ASSOCIATION:Unknown
- H plus + NADH + 2 Demethylmenaquinone 8 -> NAD + 2 Demethylmenaquinol 8 in the cytosol_0. quinone reductase, no gene assigned. PROTEIN_ASSOCIATION:(C1R06.fsa_assembly.RAST.CDS.687 or C1R06.fsa_assembly.RAST.CDS.236)
- 2 H plus + phosphatidylserine dioctadecanoyl -> CO2 + phosphatidylethanolamine dioctadecanoyl in the cytosol_0. Phosphatidylserine decarboxylase n C18 0, no gene assigned. PROTEIN_ASSOCIATION:C1R06.fsa_assembly.RAST.CDS.3644
- H plus + ATP + AMP <-> 2 ADP in the cytosol_0. ATP AMP phosphotransferase, no gene assigned. PROTEIN_ASSOCIATION:C1R06.fsa_assembly.RAST.CDS.3927
- 2 H plus + NADH + 2E Dodecenoyl acp -> NAD + Dodecanoyl ACP in the cytosol_0. Dodecanoyl acyl carrier protein malonyl CoA C acyltransferasedecarboxylating oxoacyl and enoyl reducing, no gene assigned. PROTEIN_ASSOCIATION:C1R06.fsa_assembly.RAST.CDS.808
- Malonyl acyl carrierprotein + Dodecanoyl ACP -> CO2 + ACP + 3 oxotetradecanoyl acp in the cytosol_0. dodecanoyl acyl carrier protein malonyl acyl carrier protein C acyltransferase decarboxylating, no gene assigned. PROTEIN_ASSOCIATION:(C1R06.fsa_assembly.RAST.CDS.179 or C1R06.fsa_assembly.RAST.CDS.3873 or C1R06.fsa_assembly.RAST.CDS.3886 or (C1R06.fsa_assembly.RAST.CDS.2995 or C1R06.fsa_assembly.RAST.CDS.1139))
- NADP + HMA <-> NADPH + 3 oxotetradecanoyl acp in the cytosol_0. 3R 3 Hydroxytetradecanoyl acyl carrier protein NADP plus oxidoreductase, no gene assigned. PROTEIN_ASSOCIATION:C1R06.fsa_assembly.RAST.CDS.2993
- H plus + CoA + hexadecanoyl acp <-> ACP + Palmitoyl CoA in the cytosol_0. Acyl carrier protein acetyltransferase, no gene assigned. PROTEIN_ASSOCIATION:(C1R06.fsa_assembly.RAST.CDS.2992 or C1R06.fsa_assembly.RAST.CDS.897)
- H plus + FAD + Palmitoyl CoA <-> FADH2 + 2E Hexadecenoyl CoA in the cytosol_0. Palmitoyl CoA oxygen 2 oxidoreductase, no gene assigned. PROTEIN_ASSOCIATION:(C1R06.fsa_assembly.RAST.CDS.2637 or (C1R06.fsa_assembly.RAST.CDS.335 or C1R06.fsa_assembly.RAST.CDS.864) or C1R06.fsa_assembly.RAST.CDS.247)
- S 3 Hydroxyhexadecanoyl CoA <-> H2O + 2E Hexadecenoyl CoA in the cytosol_0. S 3 Hydroxyhexadecanoyl CoA hydro lyase, no gene assigned. PROTEIN_ASSOCIATION:((C1R06.fsa_assembly.RAST.CDS.106 or C1R06.fsa_assembly.RAST.CDS.339 or C1R06.fsa_assembly.RAST.CDS.244 or C1R06.fsa_assembly.RAST.CDS.516 or C1R06.fsa_assembly.RAST.CDS.104 or C1R06.fsa_assembly.RAST.CDS.307 or C1R06.fsa_assembly.RAST.CDS.246 or C1R06.fsa_assembly.RAST.CDS.2971 or C1R06.fsa_assembly.RAST.CDS.3057 or C1R06.fsa_assembly.RAST.CDS.309) or (C1R06.fsa_assembly.RAST.CDS.814 or C1R06.fsa_assembly.RAST.CDS.2973))
- ATP + ACP + Palmitate -> PPi + 2 H plus + AMP + Palmitoyl ACP in the cytosol_0. palmitate acyl carrier protein ligase, no gene assigned. PROTEIN_ASSOCIATION:(C1R06.fsa_assembly.RAST.CDS.496 or C1R06.fsa_assembly.RAST.CDS.496)
- H plus + ATP + CobIyrinate diamide -> Triphosphate + Adenosyl cobyrinate diamide in the cytosol_0. ATP cobIyrinic acid a c diamide Cobeta adenosyltransferase, no gene assigned. PROTEIN_ASSOCIATION:C1R06.fsa_assembly.RAST.CDS.2395
- AMP + Triphosphate <-> PPi + ADP in the cytosol_0. adenylate kinase Inorganic triphosphate, no gene assigned. PROTEIN_ASSOCIATION:C1R06.fsa_assembly.RAST.CDS.3927
- PPi + H plus + ATP <-> ADP + Triphosphate in the cytosol_0. polyphosphate kinase, no gene assigned. PROTEIN_ASSOCIATION:C1R06.fsa_assembly.RAST.CDS.930
- 2 ATP + Reduced Flavoproteins + 2 CbiII <-> 3 H plus + 2 Triphosphate + 2 Adenosyl cobinamide + Oxidized Flavoproteins in the cytosol_0. rxn42230, no gene assigned. PROTEIN_ASSOCIATION:C1R06.fsa_assembly.RAST.CDS.2395
- H2O + 1 octadec 11 enoyl sn glycerol 3 phosphate <-> 2 H plus + octadecenoate + Glycerol 3 phosphate in the cytosol_0. Lysophospholipase L1 2 acylglycerophosphotidate n C18 1 periplasm, no gene assigned. PROTEIN_ASSOCIATION:C1R06.fsa_assembly.RAST.CDS.1981
- H plus + 2 Aryl 2 methylmalonate -> CO2 + 2 Arylpropionate in the cytosol_0. 2 Aryl 2 methylmalonate carboxy lyase, no gene assigned. PROTEIN_ASSOCIATION:C1R06.fsa_assembly.RAST.CDS.1268
- H plus + FAD + Lauroyl CoA <-> FADH2 + 2E Dodecenoyl CoA in the cytosol_0. Lauroyl CoA acceptor 2 3 oxidoreductase, no gene assigned. PROTEIN_ASSOCIATION:(C1R06.fsa_assembly.RAST.CDS.2637 or (C1R06.fsa_assembly.RAST.CDS.864 or C1R06.fsa_assembly.RAST.CDS.335) or C1R06.fsa_assembly.RAST.CDS.247)
- S 3 Hydroxydodecanoyl CoA <-> H2O + 2E Dodecenoyl CoA in the cytosol_0. S 3 Hydroxydodecanoyl CoA hydro lyase, no gene assigned. PROTEIN_ASSOCIATION:((C1R06.fsa_assembly.RAST.CDS.104 or C1R06.fsa_assembly.RAST.CDS.307 or C1R06.fsa_assembly.RAST.CDS.516 or C1R06.fsa_assembly.RAST.CDS.244 or C1R06.fsa_assembly.RAST.CDS.106 or C1R06.fsa_assembly.RAST.CDS.339 or C1R06.fsa_assembly.RAST.CDS.309 or C1R06.fsa_assembly.RAST.CDS.3057 or C1R06.fsa_assembly.RAST.CDS.2971 or C1R06.fsa_assembly.RAST.CDS.246) or (C1R06.fsa_assembly.RAST.CDS.814 or C1R06.fsa_assembly.RAST.CDS.2973))
- H2O + L 2 Lysophosphatidylethanolamine <-> H plus + octadecenoate + Glycerophosphoethanolamine in the cytosol_0. Lysophospholipase L1 2 acylglycerophosphoethanolamine n C18 1 periplasm, no gene assigned. PROTEIN_ASSOCIATION:C1R06.fsa_assembly.RAST.CDS.1981
- NAD + 4 Phosphonooxy threonine <-> H plus + NADH + 2 Amino 3 oxo 4 phosphonooxybutyrate in the cytosol_0. NAD dependent threonine 4 phosphate dehydrogenase, no gene assigned. PROTEIN_ASSOCIATION:C1R06.fsa_assembly.RAST.CDS.1250
- NAD + 2 methyl 3 hydroxy butyryl CoA <-> H plus + NADH + 2 Methylacetoacetyl CoA in the cytosol_0. 2S 3S 3 hydroxy 2 methylbutanoyl CoA NAD plus oxidoreductase, no gene assigned. PROTEIN_ASSOCIATION:(C1R06.fsa_assembly.RAST.CDS.3057 or C1R06.fsa_assembly.RAST.CDS.104 or C1R06.fsa_assembly.RAST.CDS.244)
- NADP + Glycerol 3 phosphate <-> H plus + NADPH + Glycerone phosphate in the cytosol_0. sn Glycerol 3 phosphate NADP plus 2 oxidoreductase, no gene assigned. PROTEIN_ASSOCIATION:C1R06.fsa_assembly.RAST.CDS.630
- H2O + 2 Acyl sn glycero 3 phosphoethanolamine n C16 0 <-> H plus + Glycerophosphoethanolamine + Palmitate in the cytosol_0. Lysophospholipase L2 2 acylglycerophosphoethanolamine n C16 0, no gene assigned. PROTEIN_ASSOCIATION:C1R06.fsa_assembly.RAST.CDS.1981
- H plus + NADPH + 3 Oxooctodecanoyl ACP <-> NADP + 3 Hydroxyoctodecanoyl ACP in the cytosol_0. 3 Hydroxyoctodecanoyl ACP NADP plus oxidoreductase, no gene assigned. PROTEIN_ASSOCIATION:C1R06.fsa_assembly.RAST.CDS.2993
- 3 Hydroxyoctodecanoyl ACP <-> H2O + trans Octodec 2 enoyl ACP in the cytosol_0. trans Octodec 2 enoyl ACP hydro lyase, no gene assigned. PROTEIN_ASSOCIATION:C1R06.fsa_assembly.RAST.CDS.1119
- NAD + L Histidinol <-> H plus + NADH + L Histidinal in the cytosol_0. L Histidinol NAD plus oxidoreductase, no gene assigned. PROTEIN_ASSOCIATION:C1R06.fsa_assembly.RAST.CDS.2407
- H2O + 1 Acyl sn glycero 3 phosphoglycerol hexadec 9 enoyl <-> H plus + hexadecenoate + Glycerophosphoglycerol in the cytosol_0. Lysophospholipase L1 2 acylglycerophosphoglycerol n C16 1 periplasm, no gene assigned. PROTEIN_ASSOCIATION:C1R06.fsa_assembly.RAST.CDS.1981
- H2O + 2 Acyl sn glycero 3 phosphoglycerol dodecanoyl <-> H plus + ddca + Glycerophosphoglycerol in the cytosol_0. Lysophospholipase L2 2 acylglycerophosphoglycerol n C12 0, no gene assigned. PROTEIN_ASSOCIATION:C1R06.fsa_assembly.RAST.CDS.1981
- H2O + 1 hexadecanoyl sn glycerol 3 phosphate <-> 2 H plus + Glycerol 3 phosphate + Palmitate in the cytosol_0. Lysophospholipase L1 2 acylglycerophosphotidate n C16 0 periplasm, no gene assigned. PROTEIN_ASSOCIATION:C1R06.fsa_assembly.RAST.CDS.1981
- H2O + Formamidopyrimidine nucleoside triphosphate <-> H plus + Formate + 2 5 Diaminopyrimidine nucleoside triphosphate in the cytosol_0. formamidopyrimidine nucleoside triphosphate amidohydrolase, no gene assigned. PROTEIN_ASSOCIATION:(C1R06.fsa_assembly.RAST.CDS.741 or C1R06.fsa_assembly.RAST.CDS.299)
- NAD + Formate -> CO2 + NADH in the cytosol_0. Formate NAD plus oxidoreductase, no gene assigned. PROTEIN_ASSOCIATION:(C1R06.fsa_assembly.RAST.CDS.3365 or C1R06.fsa_assembly.RAST.CDS.3364 or C1R06.fsa_assembly.RAST.CDS.3366)
- H2O + NAD + Formaldehyde <-> 2 H plus + NADH + Formate in the cytosol_0. Formaldehyde NAD plus oxidoreductase, no gene assigned. PROTEIN_ASSOCIATION:C1R06.fsa_assembly.RAST.CDS.3372
- H2O + S Formylglutathione <-> H plus + GSH + Formate in the cytosol_0. S Formylglutathione hydrolase, no gene assigned. PROTEIN_ASSOCIATION:C1R06.fsa_assembly.RAST.CDS.4045
- GSH + Formaldehyde <-> S Hydroxymethylglutathione in the cytosol_0. S hydroxymethylglutathione synthase, no gene assigned. PROTEIN_ASSOCIATION:Unknown
- NADP + S Hydroxymethylglutathione <-> H plus + NADPH + S Formylglutathione in the cytosol_0. S hydroxymethylglutathione NADP plus oxidoreductase, no gene assigned. PROTEIN_ASSOCIATION:C1R06.fsa_assembly.RAST.CDS.4046
- S Adenosyl L methionine + 2 Octaprenyl 3 methyl 5 hydroxy 6 methoxy 1 4 benzoquinone <-> H plus + Ubiquinone 8 + S Adenosyl homocysteine in the cytosol_0. R05614, no gene assigned. PROTEIN_ASSOCIATION:(C1R06.fsa_assembly.RAST.CDS.1350 or C1R06.fsa_assembly.RAST.CDS.1350)
- H2O + S Adenosyl homocysteine <-> S Ribosylhomocysteine + Adenine in the cytosol_0. S Adenosyl L homocysteine homocysteinylribohydrolase, no gene assigned. PROTEIN_ASSOCIATION:C1R06.fsa_assembly.RAST.CDS.3014
- H2O + 5 Methylthioadenosine <-> Adenine + 5 Methylthio D ribose in the cytosol_0. Methylthioadenosine methylthioribohydrolase, no gene assigned. PROTEIN_ASSOCIATION:(C1R06.fsa_assembly.RAST.CDS.3014 and C1R06.fsa_assembly.RAST.CDS.3014)
- PRPP + Adenine -> PPi + H plus + AMP in the cytosol_0. AMP diphosphate phospho D ribosyltransferase, no gene assigned. PROTEIN_ASSOCIATION:C1R06.fsa_assembly.RAST.CDS.669
- NAD + Glycerate <-> H plus + NADH + Tartronate semialdehyde in the cytosol_0. Glycerate NAD plus oxidoreductase, no gene assigned. PROTEIN_ASSOCIATION:(C1R06.fsa_assembly.RAST.CDS.3007 or C1R06.fsa_assembly.RAST.CDS.3017)
- H2O + 2 octadecanoyl sn glycerol 3 phosphate <-> 2 H plus + Glycerol 3 phosphate + ocdca in the cytosol_0. Lysophospholipase L2 2 acylglycerophosphotidate n C18 0, no gene assigned. PROTEIN_ASSOCIATION:C1R06.fsa_assembly.RAST.CDS.1981
- H2O + S Dihydroorotate <-> H plus + N Carbamoyl L aspartate in the cytosol_0. S dihydroorotate amidohydrolase, no gene assigned. PROTEIN_ASSOCIATION:(C1R06.fsa_assembly.RAST.CDS.2375 or C1R06.fsa_assembly.RAST.CDS.1946 or C1R06.fsa_assembly.RAST.CDS.300 or C1R06.fsa_assembly.RAST.CDS.301)
- NAD + L Homoserine <-> H plus + NADH + L Aspartate4 semialdehyde in the cytosol_0. L Homoserine NAD plus oxidoreductase, no gene assigned. PROTEIN_ASSOCIATION:C1R06.fsa_assembly.RAST.CDS.34
- H plus + NADPH + 4 Phospho L aspartate -> Phosphate + NADP + L Aspartate4 semialdehyde in the cytosol_0. L Aspartate 4 semialdehyde NADP plus oxidoreductase phosphorylating, no gene assigned. PROTEIN_ASSOCIATION:C1R06.fsa_assembly.RAST.CDS.721
- NADP + L Homoserine <-> H plus + NADPH + L Aspartate4 semialdehyde in the cytosol_0. L homoserine NADP plus oxidoreductase, no gene assigned. PROTEIN_ASSOCIATION:C1R06.fsa_assembly.RAST.CDS.34
- H2O + 2 Acyl sn glycero 3 phosphoethanolamine octadec 11 enoyl <-> H plus + octadecenoate + Glycerophosphoethanolamine in the cytosol_0. Lysophospholipase L2 2 acylglycerophosphoethanolamine n C18 1, no gene assigned. PROTEIN_ASSOCIATION:C1R06.fsa_assembly.RAST.CDS.1981
- NAD + Precorrin 2 <-> 2 H plus + NADH + Sirohydrochlorin in the cytosol_0. S Adenosyl L methionine uroporphyrin III C methyltransferase, no gene assigned. PROTEIN_ASSOCIATION:C1R06.fsa_assembly.RAST.CDS.1629
- H2O + 2 Acyl sn glycero 3 phosphoethanolamine tetradecanoyl <-> H plus + Glycerophosphoethanolamine + Myristic acid in the cytosol_0. Lysophospholipase L2 2 acylglycerophosphoethanolamine n C14 0, no gene assigned. PROTEIN_ASSOCIATION:C1R06.fsa_assembly.RAST.CDS.1981
- 2 H plus + 2 NADPH + HMG CoA -> CoA + 2 NADP + Mevalonic acid in the cytosol_0. Mevalonate NADP plus oxidoreductase CoA acylating, no gene assigned. PROTEIN_ASSOCIATION:C1R06.fsa_assembly.RAST.CDS.3821
- ATP + Mevalonic acid -> H plus + ADP + 5 phosphomevalonate in the cytosol_0. ATP R mevalonate 5 phosphotransferase, no gene assigned. PROTEIN_ASSOCIATION:C1R06.fsa_assembly.RAST.CDS.3818
- NADP + 2 3 Dihydroxy 3 methylvalerate <-> H plus + NADPH + R 3 Hydroxy 3 methyl 2 oxopentanoate in the cytosol_0. 2 3 Dihydroxy 3 methylpentanoate NADP plus oxidoreductase isomerizing, no gene assigned. PROTEIN_ASSOCIATION:C1R06.fsa_assembly.RAST.CDS.2309
- 2 H plus + Diisohexadecanoylphosphatidylserine -> CO2 + Diisohexadecanoylphosphatidylethanolamine in the cytosol_0. isohexadecanoyl phosphatidylserine decarboxylase, no gene assigned. PROTEIN_ASSOCIATION:C1R06.fsa_assembly.RAST.CDS.3644
- H2O + 2 Acyl sn glycero 3 phosphoethanolamine n C18 0 <-> H plus + Glycerophosphoethanolamine + ocdca in the cytosol_0. Lysophospholipase L2 2 acylglycerophosphoethanolamine n C18 0, no gene assigned. PROTEIN_ASSOCIATION:C1R06.fsa_assembly.RAST.CDS.1981
- 2 H plus + NADH + 2E Decenoyl acp -> NAD + Decanoyl ACP in the cytosol_0. Decanoyl acyl carrier protein malonyl CoA C acyltransferasedecarboxylating oxoacyl and enoyl reducing, no gene assigned. PROTEIN_ASSOCIATION:C1R06.fsa_assembly.RAST.CDS.808
- Malonyl acyl carrierprotein + Decanoyl ACP -> CO2 + ACP + 3 oxododecanoyl acp in the cytosol_0. Decanoyl acyl carrier protein malonyl acyl carrier protein C acyltransferase decarboxylating, no gene assigned. PROTEIN_ASSOCIATION:(C1R06.fsa_assembly.RAST.CDS.179 or C1R06.fsa_assembly.RAST.CDS.3873 or C1R06.fsa_assembly.RAST.CDS.3886 or (C1R06.fsa_assembly.RAST.CDS.2995 or C1R06.fsa_assembly.RAST.CDS.1139))